# Biosynthesis of nucleotide sugars - Spongiibacter nanhainus
KEGG pathway snan01250
Organism: Spongiibacter nanhainus (Prokaryotes > Bacteria > other Gammaproteobacteria > Spongiibacter)
Derived from the reference map by orthology, which does not show that the pathway is active here.
Only part of this genome's gene assignments is listed here.
Class: Pathway map

UDP-MurNAc biosynthesis, Fru-6P => UDP-MurNAc (module M00995, complete in this genome):
Step 1: D-Fructose 6-phosphate => D-Glucosamine 6-phosphate. L-Glutamine + D-Fructose 6-phosphate <=> L-Glutamate + D-Glucosamine 6-phosphate (R00768, EC 2.6.1.16). Catalysed by glutamine---fructose-6-phosphate transaminase (isomerizing): glmS (I6N98_18385).
Step 2: D-Glucosamine 6-phosphate => alpha-D-Glucosamine 1-phosphate. alpha-D-Glucosamine 1-phosphate <=> D-Glucosamine 6-phosphate (R02060, EC 5.4.2.10). Catalysed by phosphoglucosamine mutase: glmM (I6N98_15400).
Step 3: alpha-D-Glucosamine 1-phosphate => N-Acetyl-alpha-D-glucosamine 1-phosphate. Acetyl-CoA + alpha-D-Glucosamine 1-phosphate <=> CoA + N-Acetyl-alpha-D-glucosamine 1-phosphate (R05332, EC 2.3.1.157). Catalysed by bifunctional UDP-N-acetylglucosamine pyrophosphorylase / glucosamine-1-phosphate N-acetyltransferase: glmU (I6N98_18390).
Step 4: N-Acetyl-alpha-D-glucosamine 1-phosphate => UDP-N-acetyl-alpha-D-glucosamine. UTP + N-Acetyl-alpha-D-glucosamine 1-phosphate <=> Diphosphate + UDP-N-acetyl-alpha-D-glucosamine (R00416, EC 2.7.7.23). Catalysed by bifunctional UDP-N-acetylglucosamine pyrophosphorylase / glucosamine-1-phosphate N-acetyltransferase: glmU.
Step 5: UDP-N-acetyl-alpha-D-glucosamine => UDP-N-acetyl-3-(1-carboxyvinyl)-D-glucosamine. Phosphoenolpyruvate + UDP-N-acetyl-alpha-D-glucosamine <=> UDP-N-acetyl-3-(1-carboxyvinyl)-D-glucosamine + Orthophosphate (R00660, EC 2.5.1.7). Catalysed by UDP-N-acetylglucosamine 1-carboxyvinyltransferase: murA (I6N98_04095).
Step 6: UDP-N-acetyl-3-(1-carboxyvinyl)-D-glucosamine => UDP-N-acetylmuramate. UDP-N-acetylmuramate + NAD+ <=> UDP-N-acetyl-3-(1-carboxyvinyl)-D-glucosamine + NADH + H+ (R03191, EC 1.3.1.98). Catalysed by UDP-N-acetylmuramate dehydrogenase: murB (I6N98_09905). Alternatively: UDP-N-acetylmuramate + NADP+ <=> UDP-N-acetyl-3-(1-carboxyvinyl)-D-glucosamine + NADPH + H+ (R03192, EC 1.3.1.98). Catalysed by UDP-N-acetylmuramate dehydrogenase: murB.

CMP-KDO biosynthesis, ribulose-5P => CMP-KDO (module M00063, complete in this genome):
Step 1: D-Ribulose 5-phosphate => D-Arabinose 5-phosphate. D-Arabinose 5-phosphate <=> D-Ribulose 5-phosphate (R01530, EC 5.3.1.13). Catalysed by arabinose-5-phosphate isomerase: I6N98_04080.
Step 2: D-Arabinose 5-phosphate => 3-Deoxy-D-manno-octulosonate 8-phosphate. 3-Deoxy-D-manno-octulosonate 8-phosphate + Orthophosphate <=> Phosphoenolpyruvate + D-Arabinose 5-phosphate + H2O (R03254, EC 2.5.1.55). Catalysed by 2-dehydro-3-deoxyphosphooctonate aldolase (KDO 8-P synthase): kdsA (I6N98_05370).
Step 3: 3-Deoxy-D-manno-octulosonate 8-phosphate => 3-Deoxy-D-manno-octulosonate. 3-Deoxy-D-manno-octulosonate 8-phosphate + H2O <=> 3-Deoxy-D-manno-octulosonate + Orthophosphate (R03350, EC 3.1.3.45). Catalysed by 3-deoxy-D-manno-octulosonate 8-phosphate phosphatase (KDO 8-P phosphatase): I6N98_04075.
Step 4: 3-Deoxy-D-manno-octulosonate => CMP-3-deoxy-D-manno-octulosonate. CTP + 3-Deoxy-D-manno-octulosonate <=> Diphosphate + CMP-3-deoxy-D-manno-octulosonate (R03351, EC 2.7.7.38). Catalysed by 3-deoxy-manno-octulosonate cytidylyltransferase (CMP-KDO synthetase): kdsB (I6N98_09915).

UDP-Glc biosynthesis, Glc => UDP-Glc (module M00549, complete in this genome):
Step 1: alpha-D-Glucose => alpha-D-Glucose 6-phosphate. ATP + alpha-D-Glucose <=> ADP + alpha-D-Glucose 6-phosphate (R01786, EC 2.7.1.2). Catalysed by glucokinase: glk (I6N98_14010).
Step 2: alpha-D-Glucose 6-phosphate => D-Glucose 1-phosphate. D-Glucose 1-phosphate <=> alpha-D-Glucose 6-phosphate (R00959, EC 5.4.2.2). Catalysed by phosphomannomutase / phosphoglucomutase: I6N98_17985.
Step 3: D-Glucose 1-phosphate => UDP-glucose. UTP + D-Glucose 1-phosphate <=> Diphosphate + UDP-glucose (R00289, EC 2.7.7.9). Catalysed by UTP--glucose-1-phosphate uridylyltransferase: galU (I6N98_14195).

dTDP-L-Rha biosynthesis, Glc-1P => dTDP-L-Rha (module M00793, complete in this genome):
Step 1: D-Glucose 1-phosphate => dTDP-glucose. dTTP + D-Glucose 1-phosphate <=> Diphosphate + dTDP-glucose (R02328, EC 2.7.7.24). Catalysed by glucose-1-phosphate thymidylyltransferase: rfbA (I6N98_06215).
Step 2: dTDP-glucose => dTDP-4-oxo-6-deoxy-D-glucose. dTDP-glucose <=> dTDP-4-oxo-6-deoxy-D-glucose + H2O (R06513, EC 4.2.1.46). Catalysed by dTDP-glucose 4,6-dehydratase: rfbB (I6N98_06210).
Step 3: dTDP-4-oxo-6-deoxy-D-glucose <=> dTDP-4-dehydro-beta-L-rhamnose (R06514, EC 5.1.3.13). Catalysed by dTDP-4-dehydrorhamnose 3,5-epimerase: rfbC (I6N98_06220).
Step 4: dTDP-4-dehydro-beta-L-rhamnose => dTDP-L-rhamnose. Reaction R02777.

Further reactions:
- Sedoheptulose 7-phosphate <=> D-glycero-beta-D-manno-Heptose 7-phosphate (R05645, EC 5.3.1.28). Catalysed by D-sedoheptulose 7-phosphate isomerase: I6N98_04170.
- D-Mannose 6-phosphate <=> D-Mannose 1-phosphate (R01818, EC 5.4.2.8). Catalysed by phosphomannomutase: I6N98_14190; phosphomannomutase / phosphoglucomutase: I6N98_17985.
- Sedoheptulose 7-phosphate <=> D-glycero-alpha-D-manno-Heptose 7-phosphate (R09769, EC 5.3.1.28). Catalysed by D-sedoheptulose 7-phosphate isomerase: I6N98_04170.
- N-Acetylmuramic acid alpha-1-phosphate => UDP-N-acetylmuramate. N-Acetylmuramic acid alpha-1-phosphate + UTP <=> UDP-N-acetylmuramate + Diphosphate (R11025, EC 2.7.7.99). Catalysed by N-acetyl-alpha-D-muramate 1-phosphate uridylyltransferase: I6N98_05950.
- alpha-D-Glucose 6-phosphate <=> D-Fructose 6-phosphate (R13199, EC 5.3.1.9). Catalysed by glucose-6-phosphate isomerase: pgi (I6N98_14185).
- D-Fructose => D-Fructose 6-phosphate. ATP + D-Fructose <=> ADP + D-Fructose 6-phosphate (R00760, EC 2.7.1.4). Catalysed by fructokinase: I6N98_04390.

Modules complete in this genome:
- CMP-KDO biosynthesis, ribulose-5P => CMP-KDO (M00063)
- UDP-Glc biosynthesis, Glc => UDP-Glc (M00549)
- dTDP-L-Rha biosynthesis, Glc-1P => dTDP-L-Rha (M00793)
- UDP-GlcNAc biosynthesis, prokaryotes, Fru-6P => UDP-GlcNAc (M00909)
- UDP-MurNAc biosynthesis, Fru-6P => UDP-MurNAc (M00995)
- UDP-MurNAc biosynthesis, anhMurNAc => UDP-MurNAc (M00996)
